# Mycolic acid biosynthesis - Paenibacillus sp. E222
KEGG pathway pezz00074
Organism: Paenibacillus sp. E222 (Prokaryotes > Bacteria > Bacilli > Paenibacillus)
Projected from a reference pathway through KEGG orthologs, so not all of it need apply to this organism.
Class: Metabolism > Lipid metabolism

[Reactions]
  Malonyl-CoA + Acyl-carrier protein => Malonyl-[acyl-carrier protein]. Malonyl-CoA + Acyl-carrier protein <=> CoA + Malonyl-[acyl-carrier protein] (R01626, EC 2.3.1.39). Catalysed by [acyl-carrier-protein] S-malonyltransferase: fabD (HW560_27175).
  Apo-[acyl-carrier protein] => Acyl-carrier protein. CoA + Apo-[acyl-carrier protein] <=> Adenosine 3',5'-bisphosphate + Acyl-carrier protein (R01625, EC 2.7.8.7). Catalysed by holo-[acyl-carrier protein] synthase: acpS (HW560_02060).

[Other genes on the map]
  HW560_01315: acyl carrier protein [K02078]
  acpP (HW560_27165): (GenBank) acyl carrier protein [K02078]
